Gut microbiome atlas model msp_0093: Ubiquinone and other terpenoid-quinone biosynthesis
Organism: [Clostridium] sp. CAG:62 (metagenomic species pangenome msp_0093)
11 reactions.
The model file names no subsystems; reactions are grouped by the subsystem or pathway that their identifiers have in BiGG, VMH, KEGG or MetaCyc, so a group may be only a fragment of its pathway.

- 2-Oxoglutarate + L-Tyrosine <=> L-Glutamate + p-hydroxyphenylpyruvate in the cytosol. L-Tyrosine:2-oxoglutarate aminotransferase (EC 2.6.1.1, 2.6.1.1, 2.6.1.9, 2.6.1.5, 2.6.1.57, 2.6.1.9), no gene assigned.
- S-Adenosyl-L-methionine + 2-Octaprenyl-6-hydroxyphenol => S-Adenosyl-homocysteine + H+ + 2-Octaprenyl-6-methoxyphenol in the cytosol. 2-octaprenyl-6-hydroxyphenol methylase (EC 2.1.1.64), no gene assigned.
- S-Adenosyl-L-methionine + 2-Octaprenyl-3-methyl-5-hydroxy-6-methoxy-1,4-benzoquinone <=> S-Adenosyl-homocysteine + Ubiquinone-8 in the cytosol. 3-demethylubiquinone-9 3-o-methyltransferase (EC 2.1.1.64), no gene assigned.
- S-Adenosyl-L-methionine + 3-Polyprenylcatechol <=> S-Adenosyl-homocysteine + 2-Polyprenyl-6-methoxyphenol in the cytosol. S-adenosyl-L-methionine:3-polyprenylcatechol 1-O-methyltransferase (EC 2.1.1.-), no gene assigned.
- S-Adenosyl-L-methionine + 2-Octaprenyl-6-methoxy-1,4-benzoquinone => S-Adenosyl-homocysteine + H+ + 2-Octaprenyl-3-methyl-6-methoxy-1,4-benzoquinone in the cytosol. rxn03397 (EC 2.1.1.-), no gene assigned.
- S-Adenosyl-L-methionine + Demethylphylloquinone => S-Adenosyl-homocysteine + H+ + Vitamin K1 in the cytosol. rxn04674 (EC 2.1.1.-), no gene assigned.
- S-Adenosyl-L-methionine + gamma-Tocopherol => S-Adenosyl-homocysteine + H+ + Vitamin E in the cytosol. S-adenosyl-L-methionine:gamma-tocopherol 5-O-methyltransferase (EC 2.1.1.95), no gene assigned.
- S-Adenosyl-L-methionine + H+ + 2dmmq7 => S-Adenosyl-homocysteine + mql7 in the cytosol. s-adenosylmethione:2-demethylmenaquinol methyltransferase (EC 2.1.1.-), no gene assigned.
- S-Adenosyl-L-methionine + 2-Methyl-6-phytylquinol => S-Adenosyl-homocysteine + H+ + 2,3-Dimethyl-5-phytylquinol in the cytosol. rxn07332 (EC 2.1.1.-, 2.1.1.295), no gene assigned.
- S-Adenosyl-L-methionine + delta-Tocopherol => S-Adenosyl-homocysteine + H+ + beta-Tocopherol in the cytosol. rxn07335 (EC 2.1.1.95), no gene assigned.
- 2-Oxoglutarate + H+ + Isochorismate => CO2 + 2-Succinyl-5-enolpyruvyl-6-hydroxy-3-cyclohexene-1-carboxylate in the cytosol. 2-succinyl-5-enolpyruvyl-6-hydroxy-3-cyclohexene-1-carboxylate (EC 2.2.1.9), no gene assigned.